Gut microbiome atlas model msp_0261: Glycine, serine and threonine metabolism
Organism: [Bacteroides] sp. CAG:770 (metagenomic species pangenome msp_0261)
21 reactions.
The model file names no subsystems; reactions are grouped by the subsystem or pathway that their identifiers have in BiGG, VMH, KEGG or MetaCyc, so a group may be only a fragment of its pathway.

- CoA + L-2-Amino-acetoacetate → Acetyl-CoA + Glycine in the cytosol. Succinyl-CoA:glycine C-succinyl-transferase(decarboxylating) (EC 2.3.1.29, 2.3.1.37), no gene assigned.
- S-Adenosyl-L-methionine + Glycine → S-Adenosyl-homocysteine + H+ + Sarcosine in the cytosol. S-Adenosyl-L-methionine:glycine methyltransferase (EC 2.1.1.20, 2.1.1.156), no gene assigned.
- Glyoxalate + L-Serine ⇌ Glycine + Hydroxypyruvate in the cytosol. L-Serine:glyoxylate aminotransferase (EC 2.6.1.45), no gene assigned.
- H2O + Glycine + 5-10-Methylenetetrahydrofolate ⇌ L-Serine + Tetrahydrofolate in the cytosol. 5,10-Methylenetetrahydrofolate:glycine hydroxymethyltransferase (EC 2.1.2.1), no gene assigned.
- L-Serine → NH3 + Pyruvate in the cytosol. L-serine ammonia-lyase (EC 4.2.1.13, 4.3.1.15, 4.3.1.17, 4.3.1.19), no gene assigned.
- Pyruvate + L-Serine ⇌ L-Alanine + Hydroxypyruvate in the cytosol. L-Serine:pyruvate aminotransferase (EC 2.6.1.51), no gene assigned.
- L-Serine + H2S → H2O + L-Cysteine in the cytosol. L-Serine hydro-lyase (adding homocysteine) (EC 4.2.1.22), no gene assigned.
- L-Serine + CDP-diacylglycerol → CMP + H+ + ps_BS in the cytosol. CDPdiacylglycerol:L-serine 3-O-phosphatidyltransferase (EC 2.7.8.8), no gene assigned.
- Tetrahydrofolate + S-Aminomethyldihydrolipoylprotein ⇌ NH3 + 5-10-Methylenetetrahydrofolate + Dihydrolipolprotein in the cytosol. S-aminomethyldihydrolipoylprotein:(6S)-tetrahydrofolate (EC 2.1.2.10), no gene assigned.
- NAD + Dihydrolipolprotein ⇌ NADH + H+ + Lipoylprotein in the cytosol. dihydrolipoylprotein:NAD+ oxidoreductase (EC 1.8.1.4), no gene assigned.
- Glycine + H+ + Lipoylprotein → CO2 + S-Aminomethyldihydrolipoylprotein in the cytosol. glycine:lipoylprotein oxidoreductase (decarboxylating and (EC 1.4.4.2), no gene assigned.
- ATP + L-Aspartate + H+ ⇌ ADP + 4-Phospho-L-aspartate in the cytosol. ATP:L-aspartate 4-phosphotransferase (EC 2.7.2.4), no gene assigned.
- NADP + Phosphate + L-Aspartate4-semialdehyde ⇌ NADPH + 4-Phospho-L-aspartate in the cytosol. L-Aspartate-4-semialdehyde:NADP+ oxidoreductase (phosphorylating) (EC 1.2.1.11), no gene assigned.
- H2O + phosphoserine → Phosphate + L-Serine + H+ in the cytosol. L-O-Phosphoserine phosphohydrolase (EC 3.1.3.3), no gene assigned.
- NADH + H+ + L-2-Amino-acetoacetate → NAD + L-Threonine in the cytosol. L-Threonine:NAD+ oxidoreductase (EC 1.1.1.103), no gene assigned.
- L-Threonine → NH3 + 2-Oxobutyrate in the cytosol. L-threonine ammonia-lyase (EC 4.3.1.19), no gene assigned.
- H2O + O-Phospho-L-homoserine → Phosphate + H+ + L-Threonine in the cytosol. O-Phospho-L-homoserine phospho-lyase (adding water) (EC 4.2.3.1, 4.2.99.2), no gene assigned.
- NADH + H+ + 3-Phosphonooxypyruvate → NAD + 3-Phosphoglycerate in the cytosol. 3-Phospho-D-glycerate:NAD+ 2-oxidoreductase (EC 1.1.1.95), no gene assigned.
- 2-Oxoglutarate + phosphoserine ⇌ L-Glutamate + 3-Phosphonooxypyruvate in the cytosol. 3-Phosphoserine:2-oxoglutarate aminotransferase (EC 2.6.1.52), no gene assigned.
- L-Glutamate + L-Aspartate4-semialdehyde ⇌ 2-Oxoglutarate + L-2,4-Diaminobutyrate in the cytosol. L-2,4-diaminobutyrate:2-oxoglutarate 4-aminotransferase (EC 2.6.1.76), no gene assigned.
- H+ + L-2,4-Diaminobutyrate → CO2 + 1,3-Propanediamine in the cytosol. L-2,4-diaminobutanoate carboxy-lyase (EC 4.1.1.86), no gene assigned.